One subsystem of SRR9222409.asm1 (Gibbons-Lab/2021_microbiome_course_data), a genome-scale metabolic model of an organism or community that the file does not name: 6 reactions and 6 genes.
The model file names no subsystems; reactions are grouped by the subsystem or pathway that their identifiers have in BiGG, VMH, KEGG or MetaCyc, so a group may be only a fragment of its pathway.

1. Deamino-NAD+ nucleotidohydrolase, EC 3.6.1.22, 3.6.1.9
   Deamino-NAD+ + H2O -> AMP + 2 H+ + Nicotinate D-ribonucleotide  (cytosol)
   Genes: k141_102_23 or k141_9_7

2. 5'-nucleotidase, EC 3.1.3.-, 3.1.3.5
   H2O + Nicotinate D-ribonucleotide -> Nicotinate D-ribonucleoside + Phosphate  (cytosol)
   Genes: k141_0_115

3. Nicotinate-mononucleotide adenylyltransferase, EC 6.3.5.1
   ATP + Deamino-NAD+ + L-Glutamine + H2O -> AMP + L-Glutamate + H+ + Nicotinamide adenine dinucleotide + Diphosphate  (cytosol)
   Genes: k141_99_45

4. Nicotinamide ribonucleotide phosphohydrolase, EC 3.1.3.-, 3.1.3.5
   H2O + NMN -> Phosphate + N Ribosylnicotinamide  (cytosol)
   Genes: k141_0_115

5. Purine nucleoside phosphorylase, EC 2.4.2.1
   Phosphate + N Ribosylnicotinamide <-> H+ + Nicotinamide + Alpha-D-Ribose 1-phosphate  (cytosol)
   Genes: k141_24_100 or k141_83_117

6. Nucleotide phosphatase, EC 2.4.2.1
   H+ + Nicotinate + Alpha-D-Ribose 1-phosphate -> Nicotinate D-ribonucleoside + Phosphate  (cytosol)
   Genes: k141_24_100

Subsystem: NAD Metabolism